One subsystem of Arnold2014_WT_cold_Loopless_Rmax (HAHerrmann/FluxSamplingCol0Fum2), a genome-scale metabolic model of Arabidopsis thaliana: 3 reactions and 6 genes.

1. PGA dehydrogenase, EC 1.1.1.95
   NAD+ + 3-Phosphoglycerate <-> H+, proton + 3-Phosphohydroxypyruvate + NADH  (chloroplast)
   Genes: AT3G19480 or EDA9 or PGDH

2. PSer aminotransferase, EC 2.6.1.52
   Glutamate + 3-Phosphohydroxypyruvate -> O-Phosphoserine + alpha-Ketoglutarate, 2-Oxoglutarate  (chloroplast)
   Genes: PSAT or AT2G17630

3. PSer phosphatase, EC 3.1.3.3
   O-Phosphoserine + H2O, water -> Orthophosphate + Serine  (chloroplast)
   Genes: PSP

Subsystem: serine synthesis